Fatty acid synthesis in an organism or community that the file does not name
Subsystem of Mycoplasmoidaceae_MAG_01_testmultiplegenomes (TheMEMOLab/SalmonMicrobialGenomeAtlas_SMGA), a genome-scale metabolic model of an organism or community that the file does not name. It holds 7 reactions.

1. acyl-[acyl-carrier-protein] synthetase (n-C14:0), EC 6.2.1.20
   acyl carrier protein + ATP + tetradecanoate (n-C14:0) => AMP + Myristoyl-ACP (n-C14:0ACP) + Diphosphate  (cytosol)

2. acyl-[acyl-carrier-protein] synthetase  (n-C12:0), EC 6.2.1.
   acyl carrier protein + ATP + laurate => AMP + Dodecanoyl-ACP (n-C12:0ACP) + Diphosphate  (cytosol)

3. fatty-acyl-ACP synthase (n-C14:1ACP)
   Dodecanoyl-ACP (n-C12:0ACP) + 4 proton + Malonyl-[acyl-carrier protein] + 3 Nicotinamide adenine dinucleotide phosphate - reduced + O2 => acyl carrier protein + Carbon dioxide + 3 Water + 3 Nicotinamide adenine dinucleotide phosphate + cis-tetradec-7-enoyl-[acyl-carrier protein] (n-C14:1)  (cytosol)

4. Fatty acid biosynthesis (n-C18:0), reversed
   7 acyl carrier protein + 7 Carbon dioxide + 8 Water + 16 Nicotinamide adenine dinucleotide phosphate + Octadecanoyl-ACP (n-C18:0ACP) => Acetoacetyl-ACP + 23 proton + 7 Malonyl-[acyl-carrier protein] + 16 Nicotinamide adenine dinucleotide phosphate - reduced  (cytosol)

5. 3-hydroxy-myristoyl-ACP synthesis
   Dodecanoyl-ACP (n-C12:0ACP) + 2 proton + Malonyl-[acyl-carrier protein] + Nicotinamide adenine dinucleotide phosphate - reduced => (R)-3-Hydroxytetradecanoyl-[acyl-carrier protein] + acyl carrier protein + Carbon dioxide + Nicotinamide adenine dinucleotide phosphate  (cytosol)

6. 3R 3 Hydroxypalmitoyl acyl carrier protein hydro lyase
   Water + cis-tetradec-7-enoyl-[acyl-carrier protein] (n-C14:1) <=> (R)-3-Hydroxytetradecanoyl-[acyl-carrier protein]  (cytosol)

7. Myristoyl acyl carrier protein synthase
   proton + Nicotinamide adenine dinucleotide - reduced + cis-tetradec-7-enoyl-[acyl-carrier protein] (n-C14:1) => Myristoyl-ACP (n-C14:0ACP) + Nicotinamide adenine dinucleotide  (cytosol)